Transport, periplasmatic in Escherichia coli KTE27 (part 2 of 5)
Subsystem of AGORA2 Escherichia coli KTE27, a genome-scale metabolic model of Escherichia coli KTE27, version 2.01. It holds 1138 reactions.

213. N-(4-Hydroxyphenyl)Propanamide Glucuronide (AM5 Glucuronide) diffusion extracellular to periplasm
   N-(4-Hydroxyphenyl)Propanamide Glucuronide (AM5 Glucuronide) [extracellular space] <-> N-(4-Hydroxyphenyl)Propanamide Glucuronide (AM5 Glucuronide) [periplasm]

214. Glucuronate transport in via proton symport N-(4-Hydroxyphenyl)Propanamide Glucuronide (AM5 Glucuronide), periplasmatic
   N-(4-Hydroxyphenyl)Propanamide Glucuronide (AM5 Glucuronide) [periplasm] + H+ [periplasm] -> N-(4-Hydroxyphenyl)Propanamide Glucuronide (AM5 Glucuronide) [cytosol] + H+ [cytosol]

215. beta-glucuronidase reaction product export N-(4-Hydroxyphenyl)Propanamide (AM5), periplasmatic
   N-(4-Hydroxyphenyl)Propanamide (AM5) [cytosol] -> N-(4-Hydroxyphenyl)Propanamide (AM5) [periplasm]

216. N-(4-Hydroxyphenyl)Propanamide (AM5) diffusion extracellular to periplasm
   N-(4-Hydroxyphenyl)Propanamide (AM5) [extracellular space] <-> N-(4-Hydroxyphenyl)Propanamide (AM5) [periplasm]

217. Desmethylnoralfentanil Glucuronide (AM6 Glucuronide) diffusion extracellular to periplasm
   Desmethylnoralfentanil Glucuronide (AM6 Glucuronide) [extracellular space] <-> Desmethylnoralfentanil Glucuronide (AM6 Glucuronide) [periplasm]

218. Glucuronate transport in via proton symport Desmethylnoralfentanil Glucuronide (AM6 Glucuronide), periplasmatic
   Desmethylnoralfentanil Glucuronide (AM6 Glucuronide) [periplasm] + H+ [periplasm] -> Desmethylnoralfentanil Glucuronide (AM6 Glucuronide) [cytosol] + H+ [cytosol]

219. beta-glucuronidase reaction product export Desmethylnoralfentanil (AM6), periplasmatic
   Desmethylnoralfentanil (AM6) [cytosol] -> Desmethylnoralfentanil (AM6) [periplasm]

220. Desmethylnoralfentanil (AM6) diffusion extracellular to periplasm
   Desmethylnoralfentanil (AM6) [extracellular space] <-> Desmethylnoralfentanil (AM6) [periplasm]

221. Carboxylamiodarone Glucuronide (M19) diffusion extracellular to periplasm
   Carboxylamiodarone Glucuronide (M19) [extracellular space] <-> Carboxylamiodarone Glucuronide (M19) [periplasm]

222. Glucuronate transport in via proton symport Carboxylamiodarone Glucuronide (M19), periplasmatic
   Carboxylamiodarone Glucuronide (M19) [periplasm] + H+ [periplasm] -> Carboxylamiodarone Glucuronide (M19) [cytosol] + H+ [cytosol]

223. beta-glucuronidase reaction product export Carboxylamiodarone (M12), periplasmatic
   Carboxylamiodarone (M12) [cytosol] -> Carboxylamiodarone (M12) [periplasm]

224. Carboxylamiodarone (M12) diffusion extracellular to periplasm
   Carboxylamiodarone (M12) [extracellular space] <-> Carboxylamiodarone (M12) [periplasm]

225. Amiodarone Glucuronide (M16) diffusion extracellular to periplasm
   Amiodarone Glucuronide (M16) [extracellular space] <-> Amiodarone Glucuronide (M16) [periplasm]

226. Glucuronate transport in via proton symport Amiodarone Glucuronide (M16), periplasmatic
   Amiodarone Glucuronide (M16) [periplasm] + H+ [periplasm] -> Amiodarone Glucuronide (M16) [cytosol] + H+ [cytosol]

227. beta-glucuronidase reaction product export Amiodarone, periplasmatic
   Amiodarone [cytosol] -> Amiodarone [periplasm]

228. Amiodarone diffusion extracellular to periplasm
   Amiodarone [extracellular space] <-> Amiodarone [periplasm]

229. Amantadine M6 Glucuronide diffusion extracellular to periplasm
   Amantadine M6 Glucuronide [extracellular space] <-> Amantadine M6 Glucuronide [periplasm]

230. Glucuronate transport in via proton symport Amantadine M6 Glucuronide, periplasmatic
   Amantadine M6 Glucuronide [periplasm] + H+ [periplasm] -> Amantadine M6 Glucuronide [cytosol] + H+ [cytosol]

231. beta-glucuronidase reaction product export Oxidation Product Of M3 M6, periplasmatic
   Oxidation Product Of M3 M6 [cytosol] -> Oxidation Product Of M3 M6 [periplasm]

232. Oxidation Product Of M3 M6 diffusion extracellular to periplasm
   Oxidation Product Of M3 M6 [extracellular space] <-> Oxidation Product Of M3 M6 [periplasm]

233. 4-Aminobenzoylglycine Glucuronide diffusion extracellular to periplasm
   4-Aminobenzoylglycine Glucuronide [extracellular space] <-> 4-Aminobenzoylglycine Glucuronide [periplasm]

234. Glucuronate transport in via proton symport 4-Aminobenzoylglycine Glucuronide, periplasmatic
   4-Aminobenzoylglycine Glucuronide [periplasm] + H+ [periplasm] -> 4-Aminobenzoylglycine Glucuronide [cytosol] + H+ [cytosol]

235. beta-glucuronidase reaction product export 4-Aminobenzoylglycine, periplasmatic
   4-Aminobenzoylglycine [cytosol] -> 4-Aminobenzoylglycine [periplasm]

236. 4-Aminobenzoylglycine diffusion extracellular to periplasm
   4-Aminobenzoylglycine [extracellular space] <-> 4-Aminobenzoylglycine [periplasm]

237. L-arabinose diffusion extracellular to periplasm
   L-arabinose [extracellular space] <-> L-arabinose [periplasm]

238. L-arabinose transport via ABC system, periplasmatic, EC 3.6.3.17
   L-arabinose [periplasm] + ATP [cytosol] + H2O [cytosol] -> ADP [cytosol] + L-arabinose [cytosol] + H+ [cytosol] + phosphate [cytosol]

239. Arbutin diffusion extracellular to periplasm
   Arbutin [extracellular space] <-> Arbutin [periplasm]

240. arbutin transport via PEP:Pyr PTS, periplasmatic
   Arbutin [periplasm] + Phosphoenolpyruvate [cytosol] -> Arbutin 6-phosphate [cytosol] + Pyruvate [cytosol]

241. L-arginine diffusion extracellular to periplasm
   L-arginine [extracellular space] <-> L-arginine [periplasm]

242. Y+Lat2 Utilized Transport, periplasmatic
   L-arginine [periplasm] + Ornithine [cytosol] <-> L-arginine [cytosol] + Ornithine [periplasm]

243. ornithine transport via ABC system, periplasmatic, EC 3.6.3.21
   ATP [cytosol] + H2O [cytosol] + Ornithine [periplasm] -> ADP [cytosol] + H+ [cytosol] + Ornithine [cytosol] + phosphate [cytosol]

244. putrescine/ornithine antiporter, periplasmatic
   Ornithine [cytosol] + Putrescine [periplasm] <-> Ornithine [periplasm] + Putrescine [cytosol]

245. Ornithine diffusion extracellular to periplasm
   Ornithine [extracellular space] <-> Ornithine [periplasm]

246. putrescine excretion (cytosol to extracellular), periplasmatic
   Putrescine [cytosol] -> Putrescine [periplasm]

247. Putrescine-ABC transport, periplasmatic, EC 3.6.3.31
   ATP [cytosol] + H2O [cytosol] + Putrescine [periplasm] -> ADP [cytosol] + H+ [cytosol] + phosphate [cytosol] + Putrescine [cytosol]

248. putrescine transport in via proton symport, periplasmatic
   H+ [periplasm] + Putrescine [periplasm] -> H+ [cytosol] + Putrescine [cytosol]

249. Putrescine diffusion extracellular to periplasm
   Putrescine [extracellular space] <-> Putrescine [periplasm]

250. L-asparagine diffusion extracellular to periplasm
   L-asparagine [extracellular space] <-> L-asparagine [periplasm]

251. L-asparagine reversible transport via proton symport, periplasmatic
   L-asparagine [periplasm] + H+ [periplasm] <-> L-asparagine [cytosol] + H+ [cytosol]

252. L-aspartate diffusion extracellular to periplasm
   L-aspartate [extracellular space] <-> L-aspartate [periplasm]

253. L-aspartate transport via ABC system, periplasmatic, EC 3.6.3.21
   L-aspartate [periplasm] + ATP [cytosol] + H2O [cytosol] -> ADP [cytosol] + L-aspartate [cytosol] + H+ [cytosol] + phosphate [cytosol]

254. Aspartate transport via proton symport (2 H) irreversible, periplasmatic
   L-aspartate [periplasm] + 2 H+ [periplasm] -> L-aspartate [cytosol] + 2 H+ [cytosol]

255. L-asparate transport via proton symport (3 H), periplasmatic
   L-aspartate [periplasm] + 3 H+ [periplasm] -> L-aspartate [cytosol] + 3 H+ [cytosol]

256. beta-glucuronidase reaction product export atorvastatin-acid, periplasmatic
   atorvastatin-acid [cytosol] -> atorvastatin-acid [periplasm]

257. atorvastatin-acid diffusion extracellular to periplasm
   atorvastatin-acid [extracellular space] <-> atorvastatin-acid [periplasm]

258. atorvastatin-acyl-glucuronide / G2 diffusion extracellular to periplasm
   atorvastatin-acyl-glucuronide / G2 [extracellular space] <-> atorvastatin-acyl-glucuronide / G2 [periplasm]

259. Glucuronate transport in via proton symport atorvastatin-acyl-glucuronide / G2, periplasmatic
   atorvastatin-acyl-glucuronide / G2 [periplasm] + H+ [periplasm] -> atorvastatin-acyl-glucuronide / G2 [cytosol] + H+ [cytosol]

260. atorvastatin-ether-glucuronide -G1 diffusion extracellular to periplasm
   atorvastatin-ether-glucuronide -G1 [extracellular space] <-> atorvastatin-ether-glucuronide -G1 [periplasm]

261. Glucuronate transport in via proton symport atorvastatin-ether-glucuronide -G1, periplasmatic
   atorvastatin-ether-glucuronide -G1 [periplasm] + H+ [periplasm] -> atorvastatin-ether-glucuronide -G1 [cytosol] + H+ [cytosol]

262. atorvastatin-lactone-ether-glucuronide / G3 diffusion extracellular to periplasm
   atorvastatin-lactone-ether-glucuronide / G3 [extracellular space] <-> atorvastatin-lactone-ether-glucuronide / G3 [periplasm]

263. Glucuronate transport in via proton symport atorvastatin-lactone-ether-glucuronide / G3, periplasmatic
   atorvastatin-lactone-ether-glucuronide / G3 [periplasm] + H+ [periplasm] -> atorvastatin-lactone-ether-glucuronide / G3 [cytosol] + H+ [cytosol]

264. beta-glucuronidase reaction product export atorvastatin-lactone, periplasmatic
   atorvastatin-lactone [cytosol] -> atorvastatin-lactone [periplasm]

265. atorvastatin-lactone diffusion extracellular to periplasm
   atorvastatin-lactone [extracellular space] <-> atorvastatin-lactone [periplasm]

266. Bis-(P-Hydroxy-Phenyl)-Pyridyl-2-Methane Glucuronide diffusion extracellular to periplasm
   Bis-(P-Hydroxy-Phenyl)-Pyridyl-2-Methane Glucuronide [extracellular space] <-> Bis-(P-Hydroxy-Phenyl)-Pyridyl-2-Methane Glucuronide [periplasm]

267. Glucuronate transport in via proton symport Bis-(P-Hydroxy-Phenyl)-Pyridyl-2-Methane Glucuronide, periplasmatic
   Bis-(P-Hydroxy-Phenyl)-Pyridyl-2-Methane Glucuronide [periplasm] + H+ [periplasm] -> Bis-(P-Hydroxy-Phenyl)-Pyridyl-2-Methane Glucuronide [cytosol] + H+ [cytosol]

268. beta-glucuronidase reaction product export (Bis-(P-Hydroxyphenyl)-Pyridyl-2-Methane, periplasmatic
   (Bis-(P-Hydroxyphenyl)-Pyridyl-2-Methane [cytosol] -> (Bis-(P-Hydroxyphenyl)-Pyridyl-2-Methane [periplasm]

269. (Bis-(P-Hydroxyphenyl)-Pyridyl-2-Methane diffusion extracellular to periplasm
   (Bis-(P-Hydroxyphenyl)-Pyridyl-2-Methane [extracellular space] <-> (Bis-(P-Hydroxyphenyl)-Pyridyl-2-Methane [periplasm]

270. beta-glucuronidase reaction product export BILR 355, periplasmatic
   BILR 355 [cytosol] -> BILR 355 [periplasm]

271. BILR 355 diffusion extracellular to periplasm
   BILR 355 [extracellular space] <-> BILR 355 [periplasm]

272. BILR M10 diffusion extracellular to periplasm
   BILR M10 [extracellular space] <-> BILR M10 [periplasm]

273. Glucuronate transport in via proton symport BILR M10, periplasmatic
   BILR M10 [periplasm] + H+ [periplasm] -> BILR M10 [cytosol] + H+ [cytosol]

274. BILR M12 diffusion extracellular to periplasm
   BILR M12 [extracellular space] <-> BILR M12 [periplasm]

275. Glucuronate transport in via proton symport BILR M12, periplasmatic
   BILR M12 [periplasm] + H+ [periplasm] -> BILR M12 [cytosol] + H+ [cytosol]

276. beta-glucuronidase reaction product export BILR M14, periplasmatic
   BILR M14 [cytosol] -> BILR M14 [periplasm]

277. BILR M14 diffusion extracellular to periplasm
   BILR M14 [extracellular space] <-> BILR M14 [periplasm]

278. BILR M15 diffusion extracellular to periplasm
   BILR M15 [extracellular space] <-> BILR M15 [periplasm]

279. Glucuronate transport in via proton symport BILR M15, periplasmatic
   BILR M15 [periplasm] + H+ [periplasm] -> BILR M15 [cytosol] + H+ [cytosol]

280. BILR M16 diffusion extracellular to periplasm
   BILR M16 [extracellular space] <-> BILR M16 [periplasm]

281. Glucuronate transport in via proton symport BILR M16, periplasmatic
   BILR M16 [periplasm] + H+ [periplasm] -> BILR M16 [cytosol] + H+ [cytosol]

282. beta-glucuronidase reaction product export BILR M7, periplasmatic
   BILR M7 [cytosol] -> BILR M7 [periplasm]

283. BILR M7 diffusion extracellular to periplasm
   BILR M7 [extracellular space] <-> BILR M7 [periplasm]

284. Bosentan Glucuronide diffusion extracellular to periplasm
   Bosentan Glucuronide [extracellular space] <-> Bosentan Glucuronide [periplasm]

285. Glucuronate transport in via proton symport Bosentan Glucuronide, periplasmatic
   Bosentan Glucuronide [periplasm] + H+ [periplasm] -> Bosentan Glucuronide [cytosol] + H+ [cytosol]

286. beta-glucuronidase reaction product export Bosentan, periplasmatic
   Bosentan [cytosol] -> Bosentan [periplasm]

287. Bosentan diffusion extracellular to periplasm
   Bosentan [extracellular space] <-> Bosentan [periplasm]

288. Biotin diffusion extracellular to periplasm
   Biotin [extracellular space] <-> Biotin [periplasm]

289. Biotin uptake via permease (reversible), periplasmatic
   Biotin [periplasm] <-> Biotin [cytosol]

290. butanesulfonate diffusion extracellular to periplasm
   butanesulfonate [extracellular space] <-> butanesulfonate [periplasm]

291. butanesulfonate transport via ABC system, periplasmatic
   ATP [cytosol] + butanesulfonate [periplasm] + H2O [cytosol] -> ADP [cytosol] + butanesulfonate [cytosol] + H+ [cytosol] + phosphate [cytosol]

292. butyrate diffusion extracellular to periplasm
   Butyrate [extracellular space] <-> Butyrate [periplasm]

293. Butyrate Transport via Proton Symport, Reversible, periplasmatic
   Butyrate [periplasm] + H+ [periplasm] <-> Butyrate [cytosol] + H+ [cytosol]

294. Benzamide transport via proton symport, periplasm
   Benzamide [periplasm] + H+ [periplasm] <-> Benzamide [cytosol] + H+ [cytosol]

295. Benzoic Acid Glucuronide diffusion extracellular to periplasm
   Benzoic Acid Glucuronide [extracellular space] <-> Benzoic Acid Glucuronide [periplasm]

296. Glucuronate transport in via proton symport Benzoic Acid Glucuronide, periplasmatic
   Benzoic Acid Glucuronide [periplasm] + H+ [periplasm] -> Benzoic Acid Glucuronide [cytosol] + H+ [cytosol]

297. beta-glucuronidase reaction product export Benzoate, periplasmatic
   benzoate [cytosol] -> benzoate [periplasm]

298. benzoate diffusion extracellular to periplasm
   benzoate [extracellular space] <-> benzoate [periplasm]

299. chenodeoxycholate diffusion extracellular to periplasm
   chenodeoxycholate [extracellular space] <-> chenodeoxycholate [periplasm]

300. Bile acid transport, chenodeoxycholate, periplasmatic
   chenodeoxycholate [periplasm] + H+ [periplasm] <-> chenodeoxycholate [cytosol] + H+ [cytosol]

301. calcium(2+) diffusion extracellular to periplasm, EC 3.6.3.8
   calcium(2+) [extracellular space] <-> calcium(2+) [periplasm]

302. Calcium transport via proton antiport, irreversible, periplasmatic
   calcium(2+) [periplasm] + H+ [cytosol] -> calcium(2+) [cytosol] + H+ [periplasm]

303. S-carboxy ibuprofen glucuronide diffusion extracellular to periplasm
   S-carboxy ibuprofen glucuronide [extracellular space] <-> S-carboxy ibuprofen glucuronide [periplasm]

304. Glucuronate transport in via proton symport (in),S-carboxy ibuprofen glucuronide, periplasmatic
   S-carboxy ibuprofen glucuronide [periplasm] + H+ [periplasm] -> S-carboxy ibuprofen glucuronide [cytosol] + H+ [cytosol]

305. beta-glucuronidase reaction product export,S-carboxy ibuprofen, periplasmatic
   S-carboxy ibuprofen [cytosol] -> S-carboxy ibuprofen [periplasm]

306. S-carboxy ibuprofen diffusion extracellular to periplasm
   S-carboxy ibuprofen [extracellular space] <-> S-carboxy ibuprofen [periplasm]

307. Cob(I)alamin diffusion extracellular to periplasm
   Cob(I)alamin [extracellular space] <-> Cob(I)alamin [periplasm]

308. Cob(1)alamin transport via ABC system, periplasmatic, EC 3.6.3.33
   ATP [cytosol] + Cob(I)alamin [periplasm] + H2O [cytosol] -> ADP [cytosol] + Cob(I)alamin [cytosol] + H+ [cytosol] + phosphate [cytosol]

309. Cobalamin secretion, periplasmatic
   Cob(I)alamin [cytosol] -> Cob(I)alamin [periplasm]

310. Cob(II)alamin diffusion extracellular to periplasm
   Cob(II)alamin [extracellular space] <-> Cob(II)alamin [periplasm]

311. Cob(II)alamin transport via ABC system, periplasmatic
   ATP [cytosol] + Cob(II)alamin [periplasm] + H2O [cytosol] -> ADP [cytosol] + Cob(II)alamin [cytosol] + H+ [cytosol] + phosphate [cytosol]

312. Carbamazepine Glucuronide diffusion extracellular to periplasm
   Carbamazepine Glucuronide [extracellular space] <-> Carbamazepine Glucuronide [periplasm]

313. Glucuronate transport in via proton symport Carbamazepine Glucuronide, periplasmatic
   Carbamazepine Glucuronide [periplasm] + H+ [periplasm] -> Carbamazepine Glucuronide [cytosol] + H+ [cytosol]

314. beta-glucuronidase reaction product export Carbamazepine, periplasmatic
   Carbamazepine [cytosol] -> Carbamazepine [periplasm]

315. Carbamazepine diffusion extracellular to periplasm
   Carbamazepine [extracellular space] <-> Carbamazepine [periplasm]

316. cadmium transport out via ABC system, periplasmatic
   ATP [cytosol] + Cadmium [cytosol] + H2O [cytosol] -> ADP [cytosol] + Cadmium [periplasm] + H+ [cytosol] + phosphate [cytosol]

317. Cadmium diffusion extracellular to periplasm
   Cadmium [extracellular space] <-> Cadmium [periplasm]

318. CD6168 Glucuronide diffusion extracellular to periplasm
   CD6168 Glucuronide [extracellular space] <-> CD6168 Glucuronide [periplasm]

319. Glucuronate transport in via proton symport CD6168 Glucuronide, periplasmatic
   CD6168 Glucuronide [periplasm] + H+ [periplasm] -> CD6168 Glucuronide [cytosol] + H+ [cytosol]

320. beta-glucuronidase reaction product export CD6168, periplasmatic
   CD6168 [cytosol] -> CD6168 [periplasm]

321. CD6168 diffusion extracellular to periplasm
   CD6168 [extracellular space] <-> CD6168 [periplasm]

322. cellobiose diffusion extracellular to periplasm
   cellobiose [extracellular space] <-> cellobiose [periplasm]

323. cellobiose transport via PEPPyr PTS, periplasmatic
   cellobiose [periplasm] + Phosphoenolpyruvate [cytosol] -> 6-Phospho-beta-D-glucosyl-(1,4)-D-glucose [cytosol] + Pyruvate [cytosol]

324. L-cysteinylglycine diffusion extracellular to periplasm
   L-cysteinylglycine [extracellular space] <-> L-cysteinylglycine [periplasm]

325. L-cysteinylglycine transport via ABC system, periplasmatic
   ATP [cytosol] + L-cysteinylglycine [periplasm] + H2O [cytosol] -> ADP [cytosol] + L-cysteinylglycine [cytosol] + H+ [cytosol] + phosphate [cytosol]

326. Chloramphenicol 3-Glucuronide diffusion extracellular to periplasm
   Chloramphenicol 3-Glucuronide [extracellular space] <-> Chloramphenicol 3-Glucuronide [periplasm]

327. Glucuronate transport in via proton symport Chloramphenicol 3-Glucuronide, periplasmatic
   Chloramphenicol 3-Glucuronide [periplasm] + H+ [periplasm] -> Chloramphenicol 3-Glucuronide [cytosol] + H+ [cytosol]

328. beta-glucuronidase reaction product export Chloramphenicol, periplasmatic
   Chloramphenicol [cytosol] -> Chloramphenicol [periplasm]

329. Chloramphenicol diffusion extracellular to periplasm
   Chloramphenicol [extracellular space] <-> Chloramphenicol [periplasm]

330. Cholate diffusion extracellular to periplasm
   Cholate [extracellular space] <-> Cholate [periplasm]

331. Bile acid transport, cholate, periplasmatic
   Cholate [periplasm] + H+ [periplasm] <-> Cholate [cytosol] + H+ [cytosol]

332. Choline diffusion extracellular to periplasm
   Choline [extracellular space] <-> Choline [periplasm]

333. choline transport via proton symport, reversible, periplasmatic
   Choline [periplasm] + H+ [periplasm] <-> Choline [cytosol] + H+ [cytosol]

334. Citrate diffusion extracellular to periplasm
   Citrate [extracellular space] <-> Citrate [periplasm]

335. Citrate transport via succinate antiport, periplasmatic
   Citrate [periplasm] + Succinate [cytosol] <-> Citrate [cytosol] + Succinate [periplasm]

336. succinate transport via proton symport (2 H), periplasmatic
   2 H+ [periplasm] + Succinate [periplasm] -> 2 H+ [cytosol] + Succinate [cytosol]

337. Succinate transport via diffusion, periplasmatic
   Succinate [cytosol] <-> Succinate [periplasm]

338. Succintate transport via proton symport (3 H), periplasmatic
   3 H+ [periplasm] + Succinate [periplasm] -> 3 H+ [cytosol] + Succinate [cytosol]

339. Succinate diffusion extracellular to periplasm
   Succinate [extracellular space] <-> Succinate [periplasm]

340. iron (III) dicitrate transport via ABC system, periplasmatic
   ATP [cytosol] + 2 Citrate [periplasm] + Fe3+ [periplasm] + H2O [cytosol] -> ADP [cytosol] + 2 Citrate [cytosol] + Fe3+ [cytosol] + H+ [cytosol] + phosphate [cytosol]

341. Carboxycelecoxib Glucuronide diffusion extracellular to periplasm
   Carboxycelecoxib Glucuronide [extracellular space] <-> Carboxycelecoxib Glucuronide [periplasm]

342. Glucuronate transport in via proton symport Carboxycelecoxib Glucuronide, periplasmatic
   Carboxycelecoxib Glucuronide [periplasm] + H+ [periplasm] -> Carboxycelecoxib Glucuronide [cytosol] + H+ [cytosol]

343. beta-glucuronidase reaction product export Carboxycelecoxib, periplasmatic
   Carboxycelecoxib [cytosol] -> Carboxycelecoxib [periplasm]

344. Carboxycelecoxib diffusion extracellular to periplasm
   Carboxycelecoxib [extracellular space] <-> Carboxycelecoxib [periplasm]

345. Celecoxib Glucuronide diffusion extracellular to periplasm
   Celecoxib Glucuronide [extracellular space] <-> Celecoxib Glucuronide [periplasm]

346. Glucuronate transport in via proton symport Celecoxib Glucuronide, periplasmatic
   Celecoxib Glucuronide [periplasm] + H+ [periplasm] -> Celecoxib Glucuronide [cytosol] + H+ [cytosol]

347. beta-glucuronidase reaction product export Celecoxib, periplasmatic
   Celecoxib [cytosol] -> Celecoxib [periplasm]

348. Celecoxib diffusion extracellular to periplasm
   Celecoxib [extracellular space] <-> Celecoxib [periplasm]

349. beta-glucuronidase reaction product export Clopidogrel Carboxylic Acid, periplasmatic
   Clopidogrel Carboxylic Acid [cytosol] -> Clopidogrel Carboxylic Acid [periplasm]

350. Clopidogrel Carboxylic Acid diffusion extracellular to periplasm
   Clopidogrel Carboxylic Acid [extracellular space] <-> Clopidogrel Carboxylic Acid [periplasm]

351. Clopidogrel Acyl-Beta-D-Glucuronide diffusion extracellular to periplasm
   Clopidogrel Acyl-Beta-D-Glucuronide [extracellular space] <-> Clopidogrel Acyl-Beta-D-Glucuronide [periplasm]

352. Glucuronate transport in via proton symport Clopidogrel Acyl-Beta-D-Glucuronide, periplasmatic
   Clopidogrel Acyl-Beta-D-Glucuronide [periplasm] + H+ [periplasm] -> Clopidogrel Acyl-Beta-D-Glucuronide [cytosol] + H+ [cytosol]

353. Chloride diffusion extracellular to periplasm
   Chloride [extracellular space] <-> Chloride [periplasm]

354. Major Facilitator(MFS) TCDB:2.A.1.14.6, periplasmatic
   Chloride [periplasm] <-> Chloride [cytosol]

355. carbon dioxide diffusion extracellular to periplasm
   CO2 [extracellular space] <-> CO2 [periplasm]

356. CO2 Transporter via Diffusion, periplasmatic
   CO2 [periplasm] <-> CO2 [cytosol]

357. Co2+ diffusion extracellular to periplasm
   Co2+ [extracellular space] <-> Co2+ [periplasm]

358. cobalt transport in/out via permease (no H+), periplasmatic
   Co2+ [cytosol] <-> Co2+ [periplasm]

359. L-Carnitine diffusion extracellular to periplasm
   L-Carnitine [extracellular space] <-> L-Carnitine [periplasm]

360. Carnitine/butyrobetaine antiporter, periplasmatic
   L-Carnitine [periplasm] + gamma-butyrobetaine [cytosol] <-> L-Carnitine [cytosol] + gamma-butyrobetaine [periplasm]

361. gamma-butyrobetaine diffusion extracellular to periplasm
   gamma-butyrobetaine [extracellular space] <-> gamma-butyrobetaine [periplasm]

362. beta-glucuronidase reaction product export cerivastatin-M1, periplasmatic
   cerivastatin-M1 [cytosol] -> cerivastatin-M1 [periplasm]

363. cerivastatin-M1 diffusion extracellular to periplasm
   cerivastatin-M1 [extracellular space] <-> cerivastatin-M1 [periplasm]

364. beta-glucuronidase reaction product export cerivastatin-M23, periplasmatic
   cerivastatin-M23 [cytosol] -> cerivastatin-M23 [periplasm]

365. cerivastatin-M23 diffusion extracellular to periplasm
   cerivastatin-M23 [extracellular space] <-> cerivastatin-M23 [periplasm]

366. cytosine diffusion extracellular to periplasm
   cytosine [extracellular space] <-> cytosine [periplasm]

367. cytosine transport in via proton symport, periplasmatic
   cytosine [periplasm] + H+ [periplasm] -> cytosine [cytosol] + H+ [cytosol]

368. crotonobetaine diffusion extracellular to periplasm
   crotonobetaine [extracellular space] <-> crotonobetaine [periplasm]

369. Crotonobetaine transport, periplasmatic
   crotonobetaine [cytosol] -> crotonobetaine [periplasm]

370. Cu2+ diffusion extracellular to periplasm
   Cu2+ [extracellular space] <-> Cu2+ [periplasm]

371. Copper transport via ABC system, periplasmatic
   ATP [cytosol] + Cu2+ [periplasm] + H2O [cytosol] -> ADP [cytosol] + Cu2+ [cytosol] + H+ [cytosol] + phosphate [cytosol]

372. Copper export via ATPase, periplasmatic
   ATP [cytosol] + Cu2+ [cytosol] + H2O [cytosol] -> ADP [cytosol] + Cu2+ [periplasm] + H+ [cytosol] + phosphate [cytosol]

373. cerivastatin-M1-glucuronide diffusion extracellular to periplasm
   cerivastatin-M1-glucuronide [extracellular space] <-> cerivastatin-M1-glucuronide [periplasm]

374. Glucuronate transport in via proton symport cerivastatin-M1-glucuronide, periplasmatic
   cerivastatin-M1-glucuronide [periplasm] + H+ [periplasm] -> cerivastatin-M1-glucuronide [cytosol] + H+ [cytosol]

375. cerivastatin-M23-glucuronide diffusion extracellular to periplasm
   cerivastatin-M23-glucuronide [extracellular space] <-> cerivastatin-M23-glucuronide [periplasm]

376. Glucuronate transport in via proton symport cerivastatin-M23-glucuronide, periplasmatic
   cerivastatin-M23-glucuronide [periplasm] + H+ [periplasm] -> cerivastatin-M23-glucuronide [cytosol] + H+ [cytosol]

377. Cytidine diffusion extracellular to periplasm
   Cytidine [extracellular space] <-> Cytidine [periplasm]

378. Cytidine Transport in via Proton Symport, Reversible, periplasmatic
   Cytidine [periplasm] + H+ [periplasm] <-> Cytidine [cytosol] + H+ [cytosol]

379. Deaminated Amiodarone Glucuronide (M14) diffusion extracellular to periplasm
   Deaminated Amiodarone Glucuronide (M14) [extracellular space] <-> Deaminated Amiodarone Glucuronide (M14) [periplasm]

380. Glucuronate transport in via proton symport Deaminated Amiodarone Glucuronide (M14), periplasmatic
   Deaminated Amiodarone Glucuronide (M14) [periplasm] + H+ [periplasm] -> Deaminated Amiodarone Glucuronide (M14) [cytosol] + H+ [cytosol]

381. beta-glucuronidase reaction product export Deaminated Amiodarone (M5), periplasmatic
   Deaminated Amiodarone (M5) [cytosol] -> Deaminated Amiodarone (M5) [periplasm]

382. Deaminated Amiodarone (M5) diffusion extracellular to periplasm
   Deaminated Amiodarone (M5) [extracellular space] <-> Deaminated Amiodarone (M5) [periplasm]

383. 2-deoxyadenosine diffusion extracellular to periplasm
   2-deoxyadenosine [extracellular space] <-> 2-deoxyadenosine [periplasm]

384. deoxyadenosine transport in via proton symport reversible, periplasmatic
   2-deoxyadenosine [periplasm] + H+ [periplasm] <-> 2-deoxyadenosine [cytosol] + H+ [cytosol]

385. Diclofenac Acyl Glucuronide diffusion extracellular to periplasm
   Diclofenac Acyl Glucuronide [extracellular space] <-> Diclofenac Acyl Glucuronide [periplasm]

386. Glucuronate transport in via proton symport Diclofenac Acyl Glucuronide, periplasmatic
   Diclofenac Acyl Glucuronide [periplasm] + H+ [periplasm] -> Diclofenac Acyl Glucuronide [cytosol] + H+ [cytosol]

387. beta-glucuronidase reaction product export Diclofenac, periplasmatic
   Diclofenac [cytosol] -> Diclofenac [periplasm]

388. Diclofenac diffusion extracellular to periplasm
   Diclofenac [extracellular space] <-> Diclofenac [periplasm]

389. deoxycholic acid diffusion extracellular to periplasm
   deoxycholic acid [extracellular space] <-> deoxycholic acid [periplasm]

390. Deoxycytidine diffusion extracellular to periplasm
   Deoxycytidine [extracellular space] <-> Deoxycytidine [periplasm]

391. deoxycytidine transport in via proton symport reversible, periplasmatic
   Deoxycytidine [periplasm] + H+ [periplasm] <-> Deoxycytidine [cytosol] + H+ [cytosol]

392. Di-N-Desethylamiodarone Glucuronide Conjugate (DDEA_Glc)  diffusion extracellular to periplasm
   Di-N-Desethylamiodarone Glucuronide Conjugate (DDEA_Glc) [extracellular space] <-> Di-N-Desethylamiodarone Glucuronide Conjugate (DDEA_Glc) [periplasm]

393. Glucuronate transport in via proton symport Di-N-Desethylamiodarone Glucuronide Conjugate (DDEA_Glc), periplasmatic
   Di-N-Desethylamiodarone Glucuronide Conjugate (DDEA_Glc) [periplasm] + H+ [periplasm] -> Di-N-Desethylamiodarone Glucuronide Conjugate (DDEA_Glc) [cytosol] + H+ [cytosol]

394. beta-glucuronidase reaction product export Di-N-Desethylamiodarone (DDEA), periplasmatic
   Di-N-Desethylamiodarone (DDEA) [cytosol] -> Di-N-Desethylamiodarone (DDEA) [periplasm]

395. Di-N-Desethylamiodarone (DDEA)  diffusion extracellular to periplasm
   Di-N-Desethylamiodarone (DDEA) [extracellular space] <-> Di-N-Desethylamiodarone (DDEA) [periplasm]

396. Desmethylastemozole Glucuronide diffusion extracellular to periplasm
   Desmethylastemozole Glucuronide [extracellular space] <-> Desmethylastemozole Glucuronide [periplasm]

397. Glucuronate transport in via proton symport Desmethylastemozole Glucuronide, periplasmatic
   Desmethylastemozole Glucuronide [periplasm] + H+ [periplasm] -> Desmethylastemozole Glucuronide [cytosol] + H+ [cytosol]

398. beta-glucuronidase reaction product export Desmethylastemizole, periplasmatic
   Desmethylastemizole [cytosol] -> Desmethylastemizole [periplasm]

399. Desmethylastemizole diffusion extracellular to periplasm
   Desmethylastemizole [extracellular space] <-> Desmethylastemizole [periplasm]

400. Gemcitabine diffusion extracellular to periplasm
   Gemcitabine [extracellular space] <-> Gemcitabine [periplasm]

401. Cytidine Deaminase (Gemcitabine), periplasmatic
   Gemcitabine + H2O + H+ -> 2,2-Difluorodeoxyuridine + Ammonium  (periplasm)

402. 2,2-Difluorodeoxyuridine diffusion extracellular to periplasm
   2,2-Difluorodeoxyuridine [extracellular space] <-> 2,2-Difluorodeoxyuridine [periplasm]

403. glycochenodeoxycholate diffusion extracellular to periplasm
   glycochenodeoxycholate [extracellular space] <-> glycochenodeoxycholate [periplasm]

404. Deoxyguanosine diffusion extracellular to periplasm
   Deoxyguanosine [extracellular space] <-> Deoxyguanosine [periplasm]

405. deoxyguanosine transport in via proton symport, periplasmatic
   Deoxyguanosine [periplasm] + H+ [periplasm] -> Deoxyguanosine [cytosol] + H+ [cytosol]

406. 5,6-Dihydro-5-fluorouracil diffusion extracellular to periplasm
   5,6-Dihydro-5-fluorouracil [extracellular space] <-> 5,6-Dihydro-5-fluorouracil [periplasm]

407. 5,6-Dihydro 5-Fluoro Uracil Transport via Faciliated Diffusion, periplasmatic
   5,6-Dihydro-5-fluorouracil [periplasm] <-> 5,6-Dihydro-5-fluorouracil [cytosol]

408. Digoxin 16-Glucuronide diffusion extracellular to periplasm
   Digoxin 16-Glucuronide [extracellular space] <-> Digoxin 16-Glucuronide [periplasm]

409. Glucuronate transport in via proton symport Digoxin 16-Glucuronide, periplasmatic
   Digoxin 16-Glucuronide [periplasm] + H+ [periplasm] -> Digoxin 16-Glucuronide [cytosol] + H+ [cytosol]

410. beta-glucuronidase reaction product export Digoxin, periplasmatic
   Digoxin [cytosol] -> Digoxin [periplasm]

411. Digoxin diffusion extracellular to periplasm
   Digoxin [extracellular space] <-> Digoxin [periplasm]

412. Deoxyinosine diffusion extracellular to periplasm
   Deoxyinosine [extracellular space] <-> Deoxyinosine [periplasm]

413. deoxyinosine transport in via proton symport, periplasmatic
   Deoxyinosine [periplasm] + H+ [periplasm] -> Deoxyinosine [cytosol] + H+ [cytosol]

414. Deleobuvir Glucuronide diffusion extracellular to periplasm
   Deleobuvir Glucuronide [extracellular space] <-> Deleobuvir Glucuronide [periplasm]

415. Glucuronate transport in via proton symport Deleobuvir Glucuronide, periplasmatic
   Deleobuvir Glucuronide [periplasm] + H+ [periplasm] -> Deleobuvir Glucuronide [cytosol] + H+ [cytosol]

416. beta-glucuronidase reaction product export Deleobuvir, periplasmatic
   Deleobuvir [cytosol] -> Deleobuvir [periplasm]

417. Deleobuvir diffusion extracellular to periplasm
   Deleobuvir [extracellular space] <-> Deleobuvir [periplasm]

418. Dimethylamine diffusion extracellular to periplasm
   Dimethylamine [extracellular space] <-> Dimethylamine [periplasm]

419. Dimethylamine transport via proton symport, reversible, periplasmatic
   Dimethylamine [periplasm] + H+ [periplasm] <-> Dimethylamine [cytosol] + H+ [cytosol]

420. Dimethyl sulfoxide diffusion extracellular to periplasm
   Dimethyl sulfoxide [extracellular space] <-> Dimethyl sulfoxide [periplasm]

421. Dimethyl sulfide diffusion extracellular to periplasm
   Dimethyl sulfide [extracellular space] <-> Dimethyl sulfide [periplasm]

422. beta-glucuronidase reaction product export 5-O-Desmethyl Donepezil, periplasmatic
   5-O-Desmethyl Donepezil [cytosol] -> 5-O-Desmethyl Donepezil [periplasm]

423. 5-O-Desmethyl Donepezil diffusion extracellular to periplasm
   5-O-Desmethyl Donepezil [extracellular space] <-> 5-O-Desmethyl Donepezil [periplasm]

424. beta-glucuronidase reaction product export 6-O-Desmethyldonepezil, periplasmatic
   6-O-Desmethyldonepezil [cytosol] -> 6-O-Desmethyldonepezil [periplasm]

425. 6-O-Desmethyldonepezil diffusion extracellular to periplasm
   6-O-Desmethyldonepezil [extracellular space] <-> 6-O-Desmethyldonepezil [periplasm]

426. Donepezil Metabolite M11 diffusion extracellular to periplasm
   Donepezil Metabolite M11 [extracellular space] <-> Donepezil Metabolite M11 [periplasm]

427. Glucuronate transport in via proton symport Donepezil Metabolite M11, periplasmatic
   Donepezil Metabolite M11 [periplasm] + H+ [periplasm] -> Donepezil Metabolite M11 [cytosol] + H+ [cytosol]

428. Donepezil Metabolite M12 diffusion extracellular to periplasm
   Donepezil Metabolite M12 [extracellular space] <-> Donepezil Metabolite M12 [periplasm]

429. Glucuronate transport in via proton symport Donepezil Metabolite M12, periplasmatic
   Donepezil Metabolite M12 [periplasm] + H+ [periplasm] -> Donepezil Metabolite M12 [cytosol] + H+ [cytosol]

430. Donepezil Metabolite M13 diffusion extracellular to periplasm
   Donepezil Metabolite M13 [extracellular space] <-> Donepezil Metabolite M13 [periplasm]

431. Glucuronate transport in via proton symport Donepezil Metabolite M13, periplasmatic
   Donepezil Metabolite M13 [periplasm] + H+ [periplasm] -> Donepezil Metabolite M13 [cytosol] + H+ [cytosol]

432. Donepezil Metabolite M14 diffusion extracellular to periplasm
   Donepezil Metabolite M14 [extracellular space] <-> Donepezil Metabolite M14 [periplasm]

433. Glucuronate transport in via proton symport Donepezil Metabolite M14, periplasmatic
   Donepezil Metabolite M14 [periplasm] + H+ [periplasm] -> Donepezil Metabolite M14 [cytosol] + H+ [cytosol]

434. beta-glucuronidase reaction product export Donepezil Metabolite M9, periplasmatic
   Donepezil Metabolite M9 [cytosol] -> Donepezil Metabolite M9 [periplasm]

435. Donepezil Metabolite M9 diffusion extracellular to periplasm
   Donepezil Metabolite M9 [extracellular space] <-> Donepezil Metabolite M9 [periplasm]

436. Etravarine Dihydroxylated Glucuronide diffusion extracellular to periplasm
   Etravarine Dihydroxylated Glucuronide [extracellular space] <-> Etravarine Dihydroxylated Glucuronide [periplasm]

437. Glucuronate transport in via proton symport Etravarine Dihydroxylated Glucuronide, periplasmatic
   Etravarine Dihydroxylated Glucuronide [periplasm] + H+ [periplasm] -> Etravarine Dihydroxylated Glucuronide [cytosol] + H+ [cytosol]

438. beta-glucuronidase reaction product export Etravarine Dihydroxylated (M4  M5  M6), periplasmatic
   Etravarine Dihydroxylated (M4, M5, M6) [cytosol] -> Etravarine Dihydroxylated (M4, M5, M6) [periplasm]

439. Etravarine Dihydroxylated (M4, M5, M6) diffusion extracellular to periplasm
   Etravarine Dihydroxylated (M4, M5, M6) [extracellular space] <-> Etravarine Dihydroxylated (M4, M5, M6) [periplasm]

440. Dihydroxyvoriconazole Glucuronide diffusion extracellular to periplasm
   Dihydroxyvoriconazole Glucuronide [extracellular space] <-> Dihydroxyvoriconazole Glucuronide [periplasm]

441. Glucuronate transport in via proton symport Dihydroxyvoriconazole Glucuronide, periplasmatic
   Dihydroxyvoriconazole Glucuronide [periplasm] + H+ [periplasm] -> Dihydroxyvoriconazole Glucuronide [cytosol] + H+ [cytosol]

442. beta-glucuronidase reaction product export Dihydroxyvoriconazole, periplasmatic
   Dihydroxyvoriconazole [cytosol] -> Dihydroxyvoriconazole [periplasm]

443. Dihydroxyvoriconazole diffusion extracellular to periplasm
   Dihydroxyvoriconazole [extracellular space] <-> Dihydroxyvoriconazole [periplasm]

444. 2-deoxy-D-ribose diffusion extracellular to periplasm
   2-deoxy-D-ribose [extracellular space] <-> 2-deoxy-D-ribose [periplasm]

445. Deoxyribose transport via ABC system, periplasmatic
   ATP [cytosol] + 2-deoxy-D-ribose [periplasm] + H2O [cytosol] -> ADP [cytosol] + 2-deoxy-D-ribose [cytosol] + H+ [cytosol] + phosphate [cytosol]